SRR9205884.asm1 (Gibbons-Lab/2021_microbiome_course_data): Lipid Metabolism
Organism: an organism or community that the file does not name
10 reactions and 5 genes.
The model file names no subsystems; reactions are grouped by the subsystem or pathway that their identifiers have in BiGG, VMH, KEGG or MetaCyc, so a group may be only a fragment of its pathway.

1. 3-Methyl-2-oxopentanoate:lipoamide oxidoreductase(decarboxylating and acceptor-2-methylpropanoylating) (3M2OPLOXRD), EC 1.2.4.4
   (S)-3-Methyl-2-oxopentanoate + H+ + Lipoamide -> S-(2-Methylbutanoyl)-dihydrolipoamide + CO2  (cytosol)
   Genes: k141_62_69
   MetaNetX MNXR94911

2. S-2-methylbutanoyl-CoA enzyme N6-dihydrolipoyllysine (BKDC1)
   S-(2-Methylbutanoyl)-dihydrolipoamide + CoA <-> 2-Methylbutanoyl-CoA + Dihydrolipoamide  (cytosol)
   Genes: k141_62_68

3. 2-methylpropanoyl-CoA enzyme N6-dihydrolipoyllysine (AT_MBD2)
   Dihydrolipoamide + Isobutyryl-CoA <-> S-(2-Methylpropanoyl)-dihydrolipoamide + CoA + H+  (cytosol)
   Genes: k141_62_68

4. Alkaline phosphatase (ALKP_1)
   Dihydroxyacetone phosphate + H2O -> Dihydroxyacetone + Phosphate  (cytosol)
   Genes: k141_50_23

5. BKDA2
   3-Methyl-2-oxobutanoate + Lipoamide -> S-(2-Methylpropanoyl)-dihydrolipoamide + CO2  (cytosol)
   Genes: k141_62_69

6. Glycerophosphodiester phosphodiesterase (Glycerophosphocholine) (GPDDA1_1)
   Sn-Glycero-3-phosphocholine + H2O -> Choline + Glycerol 3-phosphate + H+  (extracellular space)
   Genes: k141_23_31

7. Glycerophosphodiester phosphodiesterase (Glycerophosphoethanolamine) (GPDDA2_1)
   Glycerophosphoglycerol + H2O -> Glycerol 3-phosphate + Glycerol + H+  (extracellular space)
   Genes: k141_23_31

8. Glycerophosphodiester phosphodiesterase (Glycerophosphoserine) (GPDDA3_1)
   Glycerophosphoserine + H2O -> Glycerol 3-phosphate + H+ + L-Serine  (extracellular space)
   Genes: k141_23_31

9. Glycerophosphodiester phosphodiesterase (Glycerophosphoglycerol) (GPDDA4_1)
   Glycerophosphoglycerol [extracellular space] + H2O [cytosol] -> Glycerol 3-phosphate [cytosol] + Glycerol [cytosol] + H+ [cytosol]
   Genes: k141_23_31

10. NAD diphosphatase, peroxisomal (NADDPp_1)
   H2O + NAD+ <-> AMP + NMN + 2 H+  (cytosol)
   Genes: k141_70_135